Alanine and Aspartate Metabolism in Escherichia coli str. K-12 substr. MG1655
Subsystem of model_PKT_Acetone_iML1515 (anicetdji/metabolic-modelling), a genome-scale metabolic model of Escherichia coli str. K-12 substr. MG1655. It holds 9 reactions and 13 genes.
The model file names no subsystems; reactions are grouped by the subsystem or pathway that their identifiers have in BiGG, VMH, KEGG or MetaCyc, so a group may be only a fragment of its pathway.

reaction | equation | compartment | EC | gene rule | PMID
ALAR: Alanine racemase | L-Alanine <-> D-Alanine | cytosol | 5.1.1.1 | dadX [b1190] or alr [b4053] | -
DAAD: D-Amino acid dehydrogenase | D-Alanine + FAD + H2O -> FADH2 + Ammonium + Pyruvate | cytosol | 1.4.99.1 | dadA [b1189] | -
ALATA_L: L-alanine transaminase | 2-Oxoglutarate + L-Alanine <-> L-Glutamate + Pyruvate | cytosol | 2.6.1.2 | alaA [b2290] or alaC [b2379] | -
ASPTA: Aspartate transaminase | 2-Oxoglutarate + L-Aspartate <-> L-Glutamate + Oxaloacetate | cytosol | 2.6.1.1 | aspC [b0928] or tyrB [b4054] | -
ASNNpp: L-asparaginase | L-Asparagine + H2O -> L-Aspartate + Ammonium | periplasm | 3.5.1.1, 3.5.1.38, 3.5.5.4 | ansB [b2957] | -
ASNN: L-asparaginase | L-Asparagine + H2O -> L-Aspartate + Ammonium | cytosol | 3.5.1.1, 3.5.1.38, 3.5.5.4 | ansA [b1767] or iaaA [b0828] | -
ASNS1: Asparagine synthase (glutamine-hydrolysing) | L-Aspartate + ATP + L-Glutamine + H2O -> AMP + L-Asparagine + L-Glutamate + H+ + Diphosphate | cytosol | 6.3.5.4 | asnB [b0674] | -
ASNS2: Asparagine synthetase | L-Aspartate + ATP + Ammonium -> AMP + L-Asparagine + H+ + Diphosphate | cytosol | 6.3.1.1, 6.3.5.4 | asnA [b3744] or asnB [b0674] | -
ASPT: L-aspartase | L-Aspartate -> Fumarate + Ammonium | cytosol | 4.3.1.1 | aspA [b4139] | -